One subsystem of NL_bin_38_pep (JianfengLiu1/Biohydrogen_GEMs_iMeta), a genome-scale metabolic model of an organism or community that the file does not name: 11 reactions and 8 genes.
The model file names no subsystems; reactions are grouped by the subsystem or pathway that their identifiers have in BiGG, VMH, KEGG or MetaCyc, so a group may be only a fragment of its pathway.

- Acetaldehyde + Acetyl-CoA + H+ + Nicotinamide adenine dinucleotide - reduced <-> S-acetoin + Coenzyme A + Nicotinamide adenine dinucleotide in the cytosol. AAAN, encoded by NL_bin_38_GM000059 and NL_bin_38_GM000756 and NL_bin_38_GM000757.
- (R)-3-Hydroxybutanoate + Nicotinamide adenine dinucleotide <-> Acetoacetate + H+ + Nicotinamide adenine dinucleotide - reduced in the cytosol. 3-HYDROXYBUTYRATE-DEHYDROGENASE-RXN (EC 1.1.1.30), encoded by NL_bin_38_GM000830. Rhea 20521, 20522; KEGG R01361; MetaNetX MNXR96232.
- Butanoyl-CoA + H+ + Nicotinamide adenine dinucleotide - reduced -> Butanal + Coenzyme A + Nicotinamide adenine dinucleotide in the cytosol. Butyryl-coA reductase (NADH) (EC 1.2.1.10, 1.2.1.57, 1.2.1.87), no gene assigned. Rhea 22968, 22969; KEGG R01172; MetaNetX MNXR96320.
- Butanal + H+ + Nicotinamide adenine dinucleotide - reduced <-> 1-Butanol + Nicotinamide adenine dinucleotide in the cytosol. Butanol synthase (EC 1.1.1.-), encoded by NL_bin_38_GM000010 or NL_bin_38_GM001389. Rhea 33199, 33200; KEGG R03544; MetaNetX MNXR95728.
- Butanal + H+ + Nicotinamide adenine dinucleotide phosphate - reduced -> 1-Butanol + Nicotinamide adenine dinucleotide phosphate in the cytosol. Butanol synthase (NADPH) (EC 1.1.1.-, 1.1.1.1, 1.1.1.188, 1.1.1.2, 1.1.1.21), no gene assigned. KEGG R03545; MetaNetX MNXR95729.
- ATP + Butyrate (n-C4:0) <-> ADP + Butanoyl phosphate in the cytosol. Butyrate kinase (EC 2.7.2.7), encoded by NL_bin_38_GM000091. MetaNetX MNXR96349.
- Butanoyl-CoA + Phosphate <-> Butanoyl phosphate + Coenzyme A in the cytosol. Phosphate butyryltransferase (EC 2.3.1.19), no gene assigned. Rhea 20892, 20893; KEGG R01174; MetaNetX MNXR102390.
- CO2 + H2O <-> H+ + Bicarbonate in the cytosol. HCO3 equilibration reaction (EC 4.2.1.1), spontaneous (no gene). Rhea 10748, 10749; KEGG R00132, R10092; MetaNetX MNXR100482.
- R Acetoin + Nicotinamide adenine dinucleotide -> Diacetyl + H+ + Nicotinamide adenine dinucleotide - reduced in the cytosol. Acetoin dehydrogenase (EC 1.1.1.303), no gene assigned. Rhea 22900, 22901; KEGG R02855; MetaNetX MNXR95419.
- Diacetyl + Nicotinamide adenine dinucleotide - reduced + H+ -> R Acetoin + Nicotinamide adenine dinucleotide in the cytosol. ACTD_1, encoded by NL_bin_38_GM001443.
- Diacetyl + Nicotinamide adenine dinucleotide - reduced + H+ -> S-acetoin + Nicotinamide adenine dinucleotide in the cytosol. SAOR, encoded by NL_bin_38_GM001443.

Genes: NL_bin_38_GM000059, NL_bin_38_GM000756, NL_bin_38_GM000757, NL_bin_38_GM001443, NL_bin_38_GM000830, NL_bin_38_GM000010, NL_bin_38_GM001389, NL_bin_38_GM000091

Subsystem: Butanoate metabolism